Treponema_pallidum_subsp._pallidum_str._Nichols_SEED_model (yw595/SEED): Exchange and demand reactions
Organism: Treponema pallidum subsp. pallidum str. Nichols
67 reactions.

Boundary reactions, extracellular, both ways: BIOT; L-Methionine S-oxide; Riboflavin; Urea; Thiamin; met-L-ala-L; L-Isoleucine; meso-2,6-Diaminopimelate; Ca2+; ala-L-glu-L; H2O; gly-asp-L; Gly-Cys; Fumarate; Myristic acid; gly-pro-L; PAN; L-Methionine; Sulfate; D-Alanine; Succinate; Thyminose; Gly-Phe; Uracil; D-Ribose; Galactose; L-Valine; Gly-Tyr; L-Tryptophan; D-Methionine; Fe2+; Mn2+; Gly-Met; Mg_Mg; ala-L-Thr-L; H+; Zn2+; Gly-Leu; Co2+; Gly-Gln; L-Leucine; Ala-Leu; O2; Cu2+; Glycine; Cd2+; L-Arginine; Hg2+; CO2; L-alanylglycine; K+; L-methionine R-oxide; Ala-His; Glycerol-3-phosphate; Spermidine; Cl-; ala-L-asp-L; Adenosine; gly-glu-L; gly-asn-L; fe3; Putrescine; Folate; Pb; Cys-Gly; Ala-Gln.

Boundary reactions, cytosol, both ways: Biomass.